v4.1.2 (Halion1/dFBA-Y.lipo): Aminoacyl-tRNA biosynthesis
Organism: Yarrowia lipolytica
36 reactions and 35 genes.

1. alanyl-tRNA synthetase, EC 6.1.1.7
   ATP + L-alanine + tRNA(Ala) => AMP + diphosphate + Ala-tRNA(Ala)  (cytoplasm)
   Genes: YALI0B04180g
   Evidence: PMID 7761427
   Note: Reaction included due to bidirectional BLAST with S. cerevisiae gene, added by getModelFromHomology

2. amidase, EC 6.3.5.7
   4-guanidinobutanamide + H2O => 4-guanidinobutanoic acid + ammonium  (cytoplasm)
   Genes: YALI0F23441g
   Note: Reaction included due to orthology and bidirectional BLAST with S. cerevisiae gene, added by getModelFromHomology

3. arginyl-tRNA synthetase, EC 6.1.1.19
   ATP + L-arginine + tRNA(Arg) => AMP + Arg-tRNA(Arg) + diphosphate  (cytoplasm)
   Genes: YALI0E17985g
   Note: Reaction included due to orthology and bidirectional BLAST with S. cerevisiae gene, added by getModelFromHomology

4. arginyl-tRNA synthetase, EC 6.1.1.19
   ATP + L-arginine + tRNA(Arg), mitchondrial => AMP + Arg-tRNA(Arg) + diphosphate  (mitochondrion)
   Genes: YALI0E17985g
   Note: Reaction included due to orthology and bidirectional BLAST with S. cerevisiae gene, added by getModelFromHomology

5. Asparaginyl-tRNA synthetase, EC 6.1.1.22
   ATP + L-asparagine + tRNA(Asn) => AMP + Asn-tRNA(Asn) + diphosphate  (cytoplasm)
   Genes: YALI0E05005g
   Evidence: PMID 9605503
   Note: Reaction included due to orthology and bidirectional BLAST with S. cerevisiae gene, added by getModelFromHomology

6. asparaginyl-tRNA synthetase, miotchondrial, EC 6.1.1.22
   ATP + L-asparagine + tRNA(Asn), mitchondrial => AMP + diphosphate + Asn-tRNA(Asn)  (mitochondrion)
   Genes: YALI0E04939g
   Evidence: PMID 9605503
   Note: Reaction included due to bidirectional BLAST with S. cerevisiae gene, added by getModelFromHomology

7. Aspartyl-tRNA synthetase, EC 6.1.1.12
   ATP + L-aspartate + tRNA(Asp) => AMP + Asp-tRNA(Asp) + diphosphate  (cytoplasm)
   Genes: YALI0D22264g
   Evidence: PMID 3902099
   Note: Reaction included due to orthology and bidirectional BLAST with S. cerevisiae gene, added by getModelFromHomology

8. Aspartyl-tRNA synthetase, EC 6.1.1.12
   ATP + L-aspartate + tRNA(Asp), mitchondrial => AMP + Asp-tRNA(Asp) + diphosphate  (mitochondrion)
   Genes: YALI0F26433g
   Evidence: PMID 2668951
   Note: Reaction included due to orthology and bidirectional BLAST with S. cerevisiae gene, added by getModelFromHomology

9. cysteinyl-tRNA synthetase, EC 6.1.1.16
   ATP + L-cysteine + tRNA(Cys) => AMP + Cys-tRNA(Cys) + diphosphate  (cytoplasm)
   Genes: YALI0D15268g
   Evidence: PMID 9523015
   Note: Reaction included due to orthology and bidirectional BLAST with S. cerevisiae gene, added by getModelFromHomology

10. glutaminyl-tRNA synthetase, EC 6.1.1.18
   ATP + L-glutamine + tRNA(Gln) => AMP + diphosphate + Gln-tRNA(Gln)  (cytoplasm)
   Genes: YALI0C03674g
   Evidence: PMID 2991203
   Note: Reaction included due to orthology and bidirectional BLAST with S. cerevisiae gene, added by getModelFromHomology

11. glutamyl-tRNA synthetase, EC 6.1.1.17
   ATP + L-glutamate + tRNA(Glu) => AMP + diphosphate + Glu-tRNA(Glu)  (cytoplasm)
   Genes: YALI0E28468g
   Note: Reaction included due to orthology and bidirectional BLAST with S. cerevisiae gene, added by getModelFromHomology

12. glutamyl-tRNA synthetase, EC 6.1.1.17
   ATP + L-glutamate + tRNA(Glu), mitchondrial => AMP + diphosphate + Glu-tRNA(Glu)  (mitochondrion)
   Genes: YALI0E17919g
   Evidence: PMID 7607232
   Note: Reaction included due to orthology and bidirectional BLAST with S. cerevisiae gene, added by getModelFromHomology

13. glycyl-tRNA synthetase, EC 6.1.1.14
   ATP + L-glycine + tRNA(Gly) => AMP + diphosphate + Gly-tRNA(Gly)  (cytoplasm)
   Genes: YALI0E14597g
   Evidence: PMID 10874035
   Note: Reaction included due to bidirectional BLAST with S. cerevisiae gene, added by getModelFromHomology

14. histidyl-tRNA synthetase, EC 6.1.1.21
   ATP + L-histidine + tRNA(His) => AMP + diphosphate + His-tRNA(His)  (cytoplasm)
   Genes: YALI0E13123g
   Evidence: PMID 1459448
   Note: Reaction included due to orthology and bidirectional BLAST with S. cerevisiae gene, added by getModelFromHomology

15. histidyl-tRNA synthetase, EC 6.1.1.21
   ATP + L-histidine + tRNA(His), mitchondrial => AMP + diphosphate + His-tRNA(His)  (mitochondrion)
   Genes: YALI0E13123g
   Evidence: PMID 1459448
   Note: Reaction included due to orthology and bidirectional BLAST with S. cerevisiae gene, added by getModelFromHomology

16. isoleucyl-tRNA synthetase, EC 6.1.1.5
   ATP + L-isoleucine + tRNA(Ile) => AMP + diphosphate + Ile-tRNA(Ile)  (cytoplasm)
   Genes: YALI0A00264g
   Evidence: PMID 7619074
   Note: Reaction included due to orthology and bidirectional BLAST with S. cerevisiae gene, added by getModelFromHomology

17. isoleucyl-tRNA synthetase, EC 6.1.1.5
   ATP + L-isoleucine + tRNA(Ile), mitchondrial => AMP + diphosphate + Ile-tRNA(Ile)  (mitochondrion)
   Genes: YALI0C10780g
   Evidence: PMID 7607232
   Note: Reaction included due to orthology and bidirectional BLAST with S. cerevisiae gene, added by getModelFromHomology

18. leucyl-tRNA synthetase, EC 6.1.1.4
   ATP + L-leucine + tRNA(Leu) => AMP + diphosphate + Leu-tRNA(Leu)  (cytoplasm)
   Genes: YALI0E24607g
   Evidence: PMID 9742237
   Note: Reaction included due to orthology and bidirectional BLAST with S. cerevisiae gene, added by getModelFromHomology

19. leucyl-tRNA synthetase, EC 6.1.1.4
   ATP + L-leucine + tRNA(Leu), mitchondrial => AMP + diphosphate + Leu-tRNA(Leu)  (mitochondrion)
   Genes: YALI0F02299g
   Evidence: PMID 1990003
   Note: Reaction included due to orthology and bidirectional BLAST with S. cerevisiae gene, added by getModelFromHomology

20. lysyl-tRNA synthetase, EC 6.1.1.6
   ATP + L-lysine + tRNA(Lys) => AMP + diphosphate + Lys-tRNA(Lys)  (cytoplasm)
   Genes: YALI0F16291g
   Evidence: PMID 2903861
   Note: Reaction included due to orthology and bidirectional BLAST with S. cerevisiae gene, added by getModelFromHomology

21. lysyl-tRNA synthetase, EC 6.1.1.6
   ATP + L-lysine + tRNA(Lys), mitchondrial => AMP + diphosphate + Lys-tRNA(Lys)  (mitochondrion)
   Genes: YALI0D23639g
   Evidence: PMID 2016746
   Note: Reaction included due to orthology with S. cerevisiae gene, added by getModelFromHomology

22. methionyl-tRNA synthetase, EC 6.1.1.10
   ATP + L-methionine + tRNA(Met) => AMP + diphosphate + Met-tRNA(Met)  (cytoplasm)
   Genes: YALI0F29843g
   Evidence: PMID 6304034
   Note: Reaction included due to orthology and bidirectional BLAST with S. cerevisiae gene, added by getModelFromHomology

23. methionyl-tRNA synthetase, EC 6.1.1.10
   ATP + L-methionine + tRNA(Met), mitchondrial => AMP + diphosphate + Met-tRNA(Met)  (mitochondrion)
   Genes: YALI0D03619g
   Evidence: PMID 2645139
   Note: Reaction included due to orthology and bidirectional BLAST with S. cerevisiae gene, added by getModelFromHomology

24. methionyl-tRNA formyltransferase, EC 2.1.2.9
   10-formyl-THF + Met-tRNA(Met) => fMet-tRNA(fMet) + H+ + THF  (mitochondrion)
   Genes: YALI0F06820g
   Note: Reaction included due to orthology with S. cerevisiae gene, added by getModelFromHomology

25. phenylalanyl-tRNA synthetase, EC 6.1.1.20
   ATP + L-phenylalanine + tRNA(Phe) => AMP + diphosphate + Phe-tRNA(Phe)  (cytoplasm)
   Genes: YALI0D16643g and YALI0E22979g
   Evidence: PMID 3049607
   Note: Reaction included due to bidirectional BLAST with S. cerevisiae gene, added by getModelFromHomology

26. phenylalanyl-tRNA synthetase, EC 6.1.1.20
   ATP + L-phenylalanine + tRNA(Phe), mitchondrial => AMP + diphosphate + Phe-tRNA(Phe)  (mitochondrion)
   Genes: YALI0C18535g
   Evidence: PMID 3029120
   Note: Reaction included due to orthology and bidirectional BLAST with S. cerevisiae gene, added by getModelFromHomology

27. prolyl-tRNA synthetase, EC 6.1.1.15
   ATP + L-proline + tRNA(Pro) => AMP + diphosphate + H+ + Pro-tRNA(Pro)  (cytoplasm)
   Genes: YALI0E05027g
   Note: Reaction included due to orthology and bidirectional BLAST with S. cerevisiae gene, added by getModelFromHomology

28. seryl-tRNA synthetase, EC 6.1.1.11
   ATP + L-serine + tRNA(Ser) => AMP + diphosphate + Ser-tRNA(Ser)  (cytoplasm)
   Genes: YALI0B05918g or YALI0F02629g
   Evidence: PMID 3031581
   Note: Reaction included due to orthology and bidirectional BLAST with S. cerevisiae gene, added by getModelFromHomology

29. threonyl-tRNA synthetase, EC 6.1.1.3
   ATP + L-threonine + tRNA(Thr) => AMP + diphosphate + Thr-tRNA(Thr)  (cytoplasm)
   Genes: YALI0A09427g or YALI0F11231g
   Evidence: PMID 2995918

30. threonyl-tRNA synthetase, EC 6.1.1.3
   ATP + L-threonine + tRNA(Thr), mitchondrial => AMP + diphosphate + Thr-tRNA(Thr)  (mitochondrion)
   Genes: YALI0A09427g or YALI0F11231g
   Evidence: PMID 2999113

31. tryptophanyl-tRNA synthetase, EC 6.1.1.2
   ATP + L-tryptophan + tRNA(Trp) => AMP + diphosphate + Trp-tRNA(Trp)  (cytoplasm)
   Genes: YALI0B08943g
   Evidence: PMID 9046085
   Note: Reaction included due to orthology and bidirectional BLAST with S. cerevisiae gene, added by getModelFromHomology

32. tryptophanyl-tRNA synthetase, EC 6.1.1.2
   ATP + L-tryptophan + tRNA(Trp), mitchondrial => AMP + diphosphate + Trp-tRNA(Trp)  (mitochondrion)
   Genes: YALI0C18425g
   Evidence: PMID 2999114
   Note: Reaction included due to orthology and bidirectional BLAST with S. cerevisiae gene, added by getModelFromHomology

33. tyrosyl-tRNA synthetase, EC 6.1.1.1
   ATP + L-tyrosine + tRNA(Tyr) => AMP + diphosphate + Tyr-tRNA(Tyr)  (cytoplasm)
   Genes: YALI0C15224g
   Evidence: PMID 8509419
   Note: Reaction included due to orthology and bidirectional BLAST with S. cerevisiae gene, added by getModelFromHomology

34. tyrosyl-tRNA synthetase, EC 6.1.1.1
   ATP + L-tyrosine + tRNA(Tyr), mitchondrial => AMP + diphosphate + Tyr-tRNA(Tyr)  (mitochondrion)
   Genes: YALI0E29139g
   Evidence: PMID 3315228
   Note: Reaction included due to orthology with S. cerevisiae gene, added by getModelFromHomology

35. valyl-tRNA synthetase, EC 6.1.1.9
   ATP + L-valine + tRNA(Val) => AMP + diphosphate + Val-tRNA(Val)  (cytoplasm)
   Genes: YALI0F20218g
   Evidence: PMID 3294828
   Note: Reaction included due to orthology and bidirectional BLAST with S. cerevisiae gene, added by getModelFromHomology

36. valyl-tRNA synthetase, EC 6.1.1.9
   ATP + L-valine + tRNA(Val), mitchondrial => AMP + diphosphate + Val-tRNA(Val)  (mitochondrion)
   Genes: YALI0F20218g
   Evidence: PMID 3294828
   Note: Reaction included due to orthology and bidirectional BLAST with S. cerevisiae gene, added by getModelFromHomology